lipid IVA biosynthesis (P. gingivalis) in an organism or community that the file does not name
Subsystem of GCA_025147485.1 (dienerlab/2026_strain_course), a genome-scale metabolic model of an organism or community that the file does not name. It holds 6 reactions and 5 genes.

1. (R)-3-Hydroxytetradecanoly-[acyl-carrier-protein]:UDP-N-acetyl-glucosamine 3-O-(3-hydroxytetradecanoyl)transferase (rxn06729_c0), EC 2.3.1.129
   UDP-N-acetylglucosamine + HMA → UDP-3-O-(beta-hydroxymyristoyl)-N-acetylglucosamine + ACP  (cytosol)

2. UDP-3-O-[(3R)-3-hydroxymyristoyl]-N-acetylglucosamine amidohydrolase (rxn03146_c0), EC 3.5.1.108
   H2O + UDP-3-O-(beta-hydroxymyristoyl)-N-acetylglucosamine ⇌ Acetate + UDP-3-O-(beta-hydroxymyristoyl)-D-glucosamine  (cytosol)
   Genes: CP102263_1_1678

3. (3R)-3-hydroxymyristoyl-[acyl-carrier protein]:UDP-3-O-[(3R)-3-hydroxymyristoyl]-alpha-D-glucosamine N-acetyltransferase (rxn06723_c0), EC 2.3.1.191
   UDP-3-O-(beta-hydroxymyristoyl)-D-glucosamine + HMA → H+ + UDP-2,3-bis(3-hydroxytetradecanoyl)glucosamine + ACP  (cytosol)
   Genes: CP102263_1_1679

4. UDP-2,3-bis[(3R)-3-hydroxymyristoyl]-alpha-D-glucosamine 2,3-bis[(3R)-3-hydroxymyristoyl]-beta-D-glucosaminyl 1-phosphate phosphohydrolase (rxn03130_c0), EC 3.6.1.54
   H2O + UDP-2,3-bis(3-hydroxytetradecanoyl)glucosamine → 2 H+ + UMP + Lipid X  (cytosol)
   Genes: CP102263_1_492

5. UDP-2,3-bis(3-hydroxytetradecanoyl)glucosamine:2,3-bis-(3-hydroxytetradecanoyl)-alpha-D-glucosaminyl-1-phosphate 2,3-bis(3-hydroxytetradecanoyl)-glucosaminyltransferase (rxn03159_c0), EC 2.4.1.182
   UDP-2,3-bis(3-hydroxytetradecanoyl)glucosamine + Lipid X ⇌ UDP + Lipid A disaccharide  (cytosol)
   Genes: CP102263_1_1527

6. ATP:2,3,2',3'-tetrakis(3-hydroxytetradecanoyl)-D-glucosaminyl-beta-D-1,6-glucosaminyl-alpha-phosphate 4-O'-phosphotransferase (rxn03181_c0), EC 2.7.1.130
   ATP + Lipid A disaccharide → H+ + ADP + Lipid IV(A)  (cytosol)
   Genes: CP102263_1_1891

Genes: CP102263_1_492, CP102263_1_1678, CP102263_1_1527, CP102263_1_1891, CP102263_1_1679